Reactions with no subsystem in an organism or community that the file does not name (part 6 of 6)
Subsystem of Methylophilus (asaldivar93/cobra), a genome-scale metabolic model of an organism or community that the file does not name. It holds 1122 reactions and 2573 genes.

913. _NAD_SYNTH_GLN_RXN_Meus
   ATP + Deamino-NAD+ + L-Glutamine + H2O -> PROTON cy + L-Glutamate + AMP + Diphosphate + NAD+  (cytosol)
   Genes: YHR074W or HS10587 or EG10663

914. _GLUTAMINE__TRNA_LIGASE_RXN_Meus
   TRNA(Gln) + L-Glutamine + ATP <-> L-Glutaminyl-tRNA(Gln) + Diphosphate + AMP  (cytosol)
   Genes: G-10742 or EG10390

915. _RXN_13202_Meus
   Ammonia + 2 ATP + Bicarbonate -> 2 ADP + Carbamoyl phosphate + 2 PROTON cy + Phosphate  (cytosol)
   Genes: HS00415

916. _PROPIONYL_COA_CARBOXY_RXN_Meus
   ATP + Propanoyl-CoA + Bicarbonate -> PROTON cy + (S)-Methylmalonyl-CoA + Phosphate + ADP  (cytosol)
   Genes: G-6602 or G-6601 or G-10361 or G-10360 or G-10369 or G-10368 or G-10367 or G-10474 or G-10475 or G-10476 or G-12553 or G-15070 or G-15071 or HS03736 or HS10893

917. _RXN0_6550_Meus
   5'-Deoxyadenosine + H2O -> 5'-deoxyribose + Adenine  (cytosol)
   Genes: G-80672 or EG11090

918. _RXN_10622_Meus
   Cyclic de-hypoxanthine futalosine <-> 1,4-dihydroxy-6-naphthoate + entidad molecular  (cytosol)
   Genes: G-11333 or G-17742

919. _RXN_17473_Meus
   (S)-S-adenosyl-L-methionine + 6-[(4R,5R)-2-oxo-5-(sulfanylmethyl)imidazolidin-4-yl]hexanoic acid -> Biotin + 5'-Deoxyadenosine + L-Methionine + PROTON cy  (cytosol)
   Genes: G-80657 or G-301 or AT2G43360 or EG10118

920. _BIOTINLIG_RXN_Meus
   a [biotin carboxyl-carrier protein]-L-lysine + Biotin + ATP -> Diphosphate + AMP + a [biotin carboxyl-carrier protein]-N6-biotinyl-L-lysine + PROTON cy  (cytosol)
   Genes: AT2G25710 or EG10123

921. _RXN_7101_Meus
   2 a [biotin carboxyl-carrier protein]-N6-biotinyl-L-lysine -> a [biotin carboxyl-carrier-protein dimer]-N6-biotinyl-L-lysine  (cytosol)

922. _HOMOSERKIN_RXN_Meus
   L-Homoserine + ATP -> PROTON cy + O-Phospho-L-homoserine + ADP  (cytosol)
   Genes: G-80660 or G-1361 or G-11197 or EG10999

923. _THRESYN_RXN_Meus
   O-Phospho-L-homoserine + H2O -> Phosphate + L-Threonine  (cytosol)
   Genes: G-11198 or EG11000

924. _RXN_15122_Meus
   L-Threonine -> (2Z)-2-aminobut-2-enoic acid + H2O + PROTON cy  (cytosol)
   Genes: HS05952 or HS06616 or EG10990 or EG10493

925. _RXN_15121_Meus
   (2Z)-2-aminobut-2-enoic acid -> 2-iminiobutanoate  (cytosol)
   Genes: HS05952 or HS06616 or EG10990 or EG10493 or G-44600 or G-6564 or YAL012W or EG10582 or HS04050

926. _THREONINE__TRNA_LIGASE_RXN_Meus
   TRNA(Thr) + L-Threonine + ATP <-> L-Threonyl-tRNA(Thr) + Diphosphate + AMP  (cytosol)
   Genes: EG11001

927. _SUCCINATE_SEMIALDEHYDE_DEHYDROGENASE_RXN_Meus
   NAD+ + Succinic semialdehyde + H2O -> NADH + 2 PROTON cy + Succinate  (cytosol)
   Genes: AT1G79440 or HS03550 or G-11940 or G-58243 or EG10036 or G6811

928. _RXN_19342_Meus
   cob(II)inamide + a <-> [corrinoid adenosyltranferase]-cob(II)inamide  (cytosol)
   Genes: G-10061 or G-11346

929. _SERINE_O_ACETTRAN_RXN_Meus
   L-Serine + Acetyl-CoA <-> O-Acetyl-L-serine + CoA  (cytosol)
   Genes: AT3G13110 or AT1G55920 or AT5G56760 or G-16007 or EG10187

930. _RXN0_5227_Meus
   CPD0-1082 + H2O <-> (2S,6R)-2-azaniumyl-6-{[(4R)-4-{[(2S)-2-azaniumylpropanoyl]amino}-4-carboxylatobutanoyl]amino}heptanedioate + D-Alanine  (cytosol)
   Genes: G-55110 or G7147 or G6621

931. _RXN_18014_Meus
   ATP + D-Alanine + D-alanine-carrier-protein <-> D-Ala-DltC + AMP + Diphosphate  (cytosol)
   Genes: G-44720 or G-44690 or BSU38500 or G-44671 or G-63040

932. _RXN_13252_Meus
   UDP-N-acetyl-D-glucosamine -> UDP-2-acetamido-2,6-dideoxy-alpha-D-xylo-hex-4-ulose + H2O  (cytosol)
   Genes: G-15102 or G-15121 or G-17659 or G-54972

933. _RXN_9998_Meus
   UDP-N-acetyl-D-glucosamine -> UDP-2-acetamido-2,6-dideoxy-beta-L-arabino-hex-4-ulose + H2O  (cytosol)
   Genes: HP0840 or G-17655 or G-17668 or G-44216

934. _RXN_14759_Meus
   UDP-2-acetamido-2,6-dideoxy-beta-L-arabino-hex-4-ulose <-> UDP-2-acetamido-2,6-dideoxy-beta-L-lyxo-hex-4-ulose  (cytosol)
   Genes: G-17656 or G-17663

935. _GUANYL_KIN_RXN_Meus
   ATP + GMP <-> ADP + GDP  (cytosol)
   Genes: HS07104 or AT2G41880 or YDR454C or EG10965

936. _THIAZOLSYN2_RXN_Meus
   Dehydroglycine + 1-deoxy-D-xylulose 5-phosphate + Thiocarboxyadenylated-ThiS-Proteins <-> (2R,5Z)-4-methyl-5-[2-(phosphonatooxy)ethylidene]-2,5-dihydro-1,3-thiazole-2-carboxylate + Thi-S + 2 H2O  (cytosol)
   Genes: BSU11690 or EG11589

937. _BM_Peptidoglycan_Meus
   0.0001 Undecaprenyl-diphospho-N-acetylmuramoyl-L-alanyl-D-glutamyl-meso-2,6-diaminopimeloyl-D-alanyl-D-alanine [cytosol] + 7.6753e-06 CPD-17985 [periplasm] + 7.6753e-06 CPD0-2579 [periplasm] + 7.6753e-06 CPD-17986 [periplasm] + 7.6753e-06 CPD-18809 [periplasm] + 7.6753e-06 CPD-17987 [periplasm] + 7.6753e-06 CPD-17988 [periplasm] + 1.6735e-06 Gro-P-Teichoic-peptidoglycan [periplasm] -> Peptidoglycan [cytosol]

938. _2_METHYLCITRATE_DEHYDRATASE_RXN_Meus
   (2S,3S)-2-hydroxybutane-1,2,3-tricarboxylic acid -> Cis-2-Methylaconitate + H2O  (cytosol)
   Genes: G-10383 or G6199

939. _FCLEPIM_RXN_Meus
   GDP-4-dehydro-6-deoxy-D-mannose <-> GDP-4-dehydro-beta-L-fucose  (cytosol)
   Genes: AT1G73250 or EG11788

940. _GLYCINE__TRNA_LIGASE_RXN_Meus
   TRNA(Gly) + Glycine + ATP <-> Glycyl-tRNA(Gly) + Diphosphate + AMP  (cytosol)
   Genes: EG10409 or EG10410

941. _RXN_12614_Meus
   Glycine + O2 -> Dehydroglycine + Hydrogen peroxide + PROTON cy  (cytosol)
   Genes: BSU11670

942. _2739_RXN_Meus
   Hpr-Histidine + Phosphoenolpyruvate -> Pyruvate + Hpr-pi-phospho-L-histidines  (cytosol)
   Genes: EG10789

943. _RXN0_5183_Meus
   Amylotriose + H2O -> Maltose + D-Glucose  (cytosol)
   Genes: EG10565

944. _AMYLOMALT_RXN_Meus
   Amylotriose + Maltose -> Maltotetraose + D-Glucose  (cytosol)
   Genes: AT5G64860 or G-1591 or AT2G40840 or EG10561

945. _RXN0_5182_Meus
   Maltotetraose + Phosphate -> Amylotriose + 1-O-phosphono-alpha-D-glucopyranose  (cytosol)
   Genes: EG10560

946. _RXN_12193_Meus
   Maltose + Linear maltodextrin -> D-Glucose  (cytosol)
   Genes: G-12578

947. _RXN_9024_Meus
   CPD0-1027 + H2O -> D-Glucose  (cytosol)
   Genes: YIL099W

948. _RXN_9025_Meus
   CPD0-1027 + Phosphate -> 1-O-phosphono-alpha-D-glucopyranose  (cytosol)
   Genes: YPR160W or HS02178 or HS02099 or HS00949

949. _RXN_19947_Meus
   CPD0-971 -> CPD0-1027  (cytosol)
   Genes: HS08717 or YPR184W

950. _FPPSYN_RXN_Meus
   Geranyl diphosphate + Isopentenyl diphosphate -> Farnesyl diphosphate + Diphosphate  (cytosol)
   Genes: YJL167W or AT4G17190 or G-9077 or G-9269 or AT5G47770 or GGPS1-C or SGN-U313326 or HS07859 or HS08528 or G-11193 or G185E-7675 or G-44224 or G-44303 or EG10508

951. _RXN_8992_Meus
   5 Isopentenyl diphosphate + Farnesyl diphosphate -> All-trans-Octaprenyl diphosphate + 5 Diphosphate  (cytosol)
   Genes: EG10017

952. _4OHBENZOATE_OCTAPRENYLTRANSFER_RXN_Meus
   All-trans-Octaprenyl diphosphate + 4-Hydroxybenzoate -> 3-Octaprenyl-4-hydroxybenzoate + Diphosphate  (cytosol)
   Genes: EG11370

953. _RXN_8999_Meus
   8 Isopentenyl diphosphate + Farnesyl diphosphate -> 8 Diphosphate + Di trans poly cis Undecaprenyl diphosphate  (cytosol)
   Genes: G6092

954. _UNDECAPRENYL_DIPHOSPHATASE_RXN_Meus
   Di trans poly cis Undecaprenyl diphosphate + H2O -> PROTON cy + (2Z,6Z,10Z,14Z,18Z,22Z,26Z,30Z,34E,38E)-3,7,11,15,19,23,27,31,35,39,43-undecamethyltetratetraconta-2,6,10,14,18,22,26,30,34,38,42-undecaen-1-yl phosphate + Phosphate  (cytosol)
   Genes: EG11665 or EG10705 or G6439

955. _FARNESYLTRANSTRANSFERASE_RXN_Meus
   Farnesyl diphosphate + Isopentenyl diphosphate -> Geranylgeranyl diphosphate + Diphosphate  (cytosol)
   Genes: AT4G36810 or AT2G23800 or AT3G14550 or AT2G18640 or AT1G49530 or G-9077 or GGPS1-C or YPL069C or G-11193 or HS07859 or G-11385 or G-11337 or G-12457 or G-17754 or G-27103 or G-27190 or G-44223 or G-44224 or G-44303

956. _PDXJ_RXN_Meus
   1-Amino-3-(phosphohydroxy)propan-2-one + 1-deoxy-D-xylulose 5-phosphate -> PROTON cy + Pyridoxine 5'-phosphate + Phosphate + 2 H2O  (cytosol)
   Genes: EG10693

957. _PNPOXI_RXN_Meus
   O2 + Pyridoxine 5'-phosphate -> Hydrogen peroxide + Pyridoxal 5'-phosphate  (cytosol)
   Genes: G-15540 or YBR035C or HS03105 or EG11487

958. _XANTHOSINEPHOSPHORY_RXN_Meus
   Xanthosine + Phosphate <-> Xanthine + Alpha-D-Ribose 1-phosphate  (cytosol)
   Genes: HS02151 or G85 or EG12159

959. _RXN0_1402_Meus
   Alpha-D-Ribose 1-phosphate + ATP -> ADP + 1,5-di-O-phosphonato-alpha-D-ribofuranose + PROTON cy  (cytosol)

960. _PPENTOMUT_RXN_Meus
   Alpha-D-Ribose 1-phosphate <-> D-Ribose 5-phosphate  (cytosol)
   Genes: HS09924 or EG10220

961. _NICOTINATEPRIBOSYLTRANS_RXN_Meus
   Nicotinate + 5-Phospho-alpha-D-ribose 1-diphosphate + ATP + H2O -> Nicotinate D-ribonucleotide + Diphosphate + ADP + Phosphate  (cytosol)
   Genes: YOR209C or EG10742

962. _1_ACYLGLYCEROL_3_P_ACYLTRANSFER_RXN_Meus
   Acyl-[acyl-carrier protein] + 1 Acyl sn glycerol 3 phosphate -> a 1,2-diacyl-sn-glycerol 3-phosphate + Acyl carrier protein  (cytosol)
   Genes: G-10763 or AT4G30580 or YDL052C or EG11377

963. _RXN_10462_Meus
   Acyl-[acyl-carrier protein] + Glycerol 3-phosphate -> 1 Acyl sn glycerol 3 phosphate + Acyl carrier protein  (cytosol)
   Genes: AT1G32200 or HS04350 or EG10740

964. _ASPARTATEKIN_RXN_Meus
   1-deoxy-1-(N6-lysino)-D-fructose + ATP -> 4-Phospho-L-aspartate + ADP  (cytosol)
   Genes: G-55014 or G-4962 or G-4961 or G-5062 or G-5061 or G-5063 or AT3G02020 or G-58240 or BSU16760 or EG10590 or EG10998 or EG10550

965. _L_ASPARTATE_OXID_RXN_Meus
   1-deoxy-1-(N6-lysino)-D-fructose + O2 -> PROTON cy + Iminoaspartate + Hydrogen peroxide  (cytosol)
   Genes: AT5G14760 or EG10631

966. _ASPARTATE__TRNA_LIGASE_RXN_Meus
   TRNA(Asp) + 1-deoxy-1-(N6-lysino)-D-fructose + ATP <-> L-Aspartyl-tRNA(Asp) + Diphosphate + AMP  (cytosol)
   Genes: G-10740 or G-10741 or EG10097

967. _ASPARTATE_RACEMASE_RXN_Meus
   1-deoxy-1-(N6-lysino)-D-fructose <-> Asp D  (cytosol)
   Genes: G-11869

968. _TYROSINE__TRNA_LIGASE_RXN_Meus
   TRNA(Tyr) + L-Tyrosine + ATP <-> L-Tyrosyl-tRNA(Tyr) + Diphosphate + AMP  (cytosol)
   Genes: EG11043

969. _PHENYLALANINE__TRNA_LIGASE_RXN_Meus
   TRNA(Phe) + L-Phenylalanine + ATP <-> L-Phenylalanyl-tRNA(Phe) + Diphosphate + AMP  (cytosol)
   Genes: EG10710 or EG10709

970. _DIAMINOPIMEPIM_RXN_Meus
   LL-2,6-Diaminoheptanedioate -> Meso-2,6-Diaminoheptanedioate  (cytosol)
   Genes: G-4881 or G-5086 or EG10209

971. _VALINE__TRNA_LIGASE_RXN_Meus
   TRNA(Val) + L-Valine + ATP <-> L-Valyl-tRNA(Val) + Diphosphate + AMP  (cytosol)
   Genes: EG11067

972. _RXN_15004_Meus
   LysW-L-ornithine + H2O -> Ornithine + LysW-C-Terminal-L-Glutamate  (cytosol)
   Genes: G-17816

973. _ORNITHINE_CYCLODEAMINASE_RXN_Meus
   Ornithine -> L-Proline + Ammonia  (cytosol)
   Genes: G-44138 or G-9007

974. _ORNITHINE_RACEMASE_RXN_Meus
   Ornithine <-> Orn D  (cytosol)
   Genes: G-11574 or G-58279

975. _ORNMUTST_RXN_Meus
   Orn D <-> (2R,4S)-2,4-diaminopentanoate  (cytosol)
   Genes: G-9592 or G-9593

976. _44125_RXN_Meus
   L-Cysteate + H2O -> Sulfite + Pyruvate + Ammonia + PROTON cy  (cytosol)
   Genes: G-12196 or G-12230

977. _RXN1G_288_Meus
   C78-alpha-mycolate-pks13 + CPD1G-69 <-> 6-O-mycolyl-beta-D-mannopyranosyl-1-phosphoheptaprenol + PKS13  (cytosol)
   Genes: G185E-8098

978. _RXN1G_807_Meus
   6-O-mycolyl-beta-D-mannopyranosyl-1-phosphoheptaprenol + Alpha,alpha'-Trehalose 6-phosphate <-> 6'-O-mycolyltrehalose-6'phosphate + CPD1G-69  (cytosol)
   Genes: G185E-5399

979. _RXN1G_811_Meus
   6-O-trans-keto-mycolyl-beta-D-mannopyranosyl-1-phosphoheptaprenol + Alpha,alpha'-Trehalose 6-phosphate <-> 6-O-trans-keto-mycolyl-trehalose 6-phosphate + CPD1G-69  (cytosol)
   Genes: G185E-5399

980. _RXN1G_810_Meus
   6-O-cis-keto-mycolyl-beta-D-mannopyranosyl-1-phosphoheptaprenol + Alpha,alpha'-Trehalose 6-phosphate <-> 6-O-cis-keto-mycolyl-trehalose 6-phosphate + CPD1G-69  (cytosol)
   Genes: G185E-5399

981. _RXN1G_809_Meus
   6-O-trans-methoxy-mycolyl-beta-D-mannopyranosyl-1-phosphoheptaprenol + Alpha,alpha'-Trehalose 6-phosphate <-> 6-O-trans-methoxy-mycolyl-trehalose 6-phosphate + CPD1G-69  (cytosol)
   Genes: G185E-5399

982. _RXN1G_808_Meus
   6-O-cis-methoxy-mycolyl-beta-D-mannopyranosyl-1-phosphoheptaprenol + Alpha,alpha'-Trehalose 6-phosphate <-> 6-O-cis-methoxy-mycolyl-trehalose 6-phosphate + CPD1G-69  (cytosol)
   Genes: G185E-5399

983. _RXN1G_292_Meus
   C87-trans-keto-mycolate-pks13 + CPD1G-69 <-> 6-O-trans-keto-mycolyl-beta-D-mannopyranosyl-1-phosphoheptaprenol + PKS13  (cytosol)
   Genes: G185E-8098

984. _RXN1G_291_Meus
   C86-cis-keto-mycolate-pks13 + CPD1G-69 <-> 6-O-cis-keto-mycolyl-beta-D-mannopyranosyl-1-phosphoheptaprenol + PKS13  (cytosol)
   Genes: G185E-8098

985. _RXN1G_290_Meus
   C86-trans-methoxy-mycolate-pks13 + CPD1G-69 <-> 6-O-trans-methoxy-mycolyl-beta-D-mannopyranosyl-1-phosphoheptaprenol + PKS13  (cytosol)
   Genes: G185E-8098

986. _RXN1G_289_Meus
   C85-cis-methoxy-mycolate-pks13 + CPD1G-69 <-> 6-O-cis-methoxy-mycolyl-beta-D-mannopyranosyl-1-phosphoheptaprenol + PKS13  (cytosol)
   Genes: G185E-8098

987. _RXN1G_1436_Meus
   6-O-cis-methoxy-mycolyl-trehalose 6-phosphate + H2O -> CPD1G-1345 + Phosphate  (cytosol)
   Genes: G185E-6208 or G185E-7677

988. _RXN1G_1634_Meus
   Mycobacterial-Arabinogalactans + CPD1G-1345 <-> arabinogalactan-cis-methoxy-mycolate + (Glc)2  (cytosol)
   Genes: G185E-8100 or G185E-6081 or G185E-4246

989. _RXN1G_1637_Meus
   Mycobacterial-Arabinogalactans + CPD1G-1354 <-> arabinogalactan-trans-keto-mycolate + (Glc)2  (cytosol)
   Genes: G185E-8100 or G185E-6081 or G185E-4246

990. _RXN1G_1636_Meus
   Mycobacterial-Arabinogalactans + CPD1G-1353 <-> arabinogalactan-cis-keto-mycolate + (Glc)2  (cytosol)
   Genes: G185E-8100 or G185E-6081 or G185E-4246

991. _RXN1G_1635_Meus
   Mycobacterial-Arabinogalactans + CPD1G-1346 <-> arabinogalactan-trans-methoxy-mycolate + (Glc)2  (cytosol)
   Genes: G185E-8100 or G185E-6081 or G185E-4246

992. _RXN1G_1633_Meus
   Mycobacterial-Arabinogalactans + CPD1G-1344 <-> CPD1G-1531 + (Glc)2  (cytosol)
   Genes: G185E-8100 or G185E-6081 or G185E-4246

993. _RXN1G_1152_Meus
   CPD1G-855 + (Glc)2 -> 2 CPD1G-1354  (cytosol)
   Genes: G185E-8100 or G185E-6081 or G185E-4246

994. _RXN1G_1437_Meus
   6-O-trans-methoxy-mycolyl-trehalose 6-phosphate + H2O -> CPD1G-1346 + Phosphate  (cytosol)
   Genes: G185E-6208 or G185E-7677

995. _RXN1G_1438_Meus
   6-O-cis-keto-mycolyl-trehalose 6-phosphate + H2O -> CPD1G-1353 + Phosphate  (cytosol)
   Genes: G185E-6208 or G185E-7677

996. _RXN1G_1439_Meus
   6-O-trans-keto-mycolyl-trehalose 6-phosphate + H2O -> CPD1G-1354 + Phosphate  (cytosol)
   Genes: G185E-6208 or G185E-7677

997. _RXN1G_1435_Meus
   6'-O-mycolyltrehalose-6'phosphate + H2O -> CPD1G-1344 + Phosphate  (cytosol)
   Genes: G185E-6208 or G185E-7677

998. _RXN1G_874_Meus
   2 CPD1G-1344 -> 6-O-[(11E)-3-hydroxy-2-tetradecyloctadec-11-enoyl]-alpha-D-glucopyranosyl 6-O-[(11E)-3-hydroxy-2-tetradecyloctadec-11-enoyl]-alpha-D-glucopyranoside + (Glc)2  (cytosol)
   Genes: G185E-8100 or G185E-6081 or G185E-4246

999. _RXN1G_3667_Meus
   a trans-delta20-39-oxo-40-methyl-C60:1-[acp] <-> a trans-keto-C61-meroacyl-[acp]  (cytosol)
   Genes: G185E-4635

1000. _RXN0_6710_Meus
   5-phosphonato-alpha-D-ribose cyclic-1,2-phosphate + H2O -> PROTON cy + 1,5-di-O-phosphonato-alpha-D-ribofuranose  (cytosol)
   Genes: G-44622 or EG10725

1001. _RXN_13179_Meus
   O-Phospho-4-hydroxy-L-threonine + NAD+ <-> 1-Amino-3-(phosphohydroxy)propan-2-one + CO2 + NADH  (cytosol)
   Genes: EG10691

1002. _RXN0_2382_Meus
   L-Serine + Indole -> L-Tryptophan + H2O  (cytosol)
   Genes: G-234 or G-2603 or G-2622 or AT5G54810 or AT5G38530 or EG11025

1003. _TRYPTOPHAN__TRNA_LIGASE_RXN_Meus
   L-Tryptophan + TRNA(Trp) + ATP <-> AMP + Diphosphate + L-Tryptophanyl-tRNA(Trp)  (cytosol)
   Genes: EG11030

1004. _RXN_8665_Meus
   L-Tryptophan + O2 -> L Formylkynurenine  (cytosol)
   Genes: HS05502 or HS07771 or YJR078W or G-5762 or G-44210

1005. _ARYLFORMAMIDASE_RXN_Meus
   L Formylkynurenine + H2O -> L Kynurenine + Formate + PROTON cy  (cytosol)
   Genes: G-5761 or YJL060W or G-11450 or G-44209

1006. _CHORISMATEMUT_RXN_Meus
   Chorismate -> Prephenate  (cytosol)
   Genes: G-279 or G-286 or AT3G29200 or AT5G10870 or AT1G69370 or G-12215 or EG11039 or EG10707

1007. _PREPHENATEDEHYDROG_RXN_Meus
   Prephenate + NAD+ -> 3-(4-Hydroxyphenyl)pyruvate + CO2 + NADH  (cytosol)
   Genes: G-16085 or EG11039

1008. _ISOCHORSYN_RXN_Meus
   Chorismate <-> Isochorismate  (cytosol)
   Genes: AT1G74710 or G-1662 or G-10531 or G-10532 or VC0773 or G-11711 or G-11718 or EG12362 or EG10261

1009. _ISOCHORMAT_RXN_Meus
   H2O + Isochorismate -> Pyruvate + 2,3-Dihydro-2,3-dihydroxybenzoate  (cytosol)
   Genes: G-10614 or VC0771 or EG10260

1010. _DHBDEHYD_RXN_Meus
   2,3-Dihydro-2,3-dihydroxybenzoate + NAD+ -> 2,3-Dihydroxybenzoate + NADH + PROTON cy  (cytosol)
   Genes: G-10616 or VC0774 or EG10259

1011. _RXN_12345_Meus
   Chorismate -> 3-[(1-carboxylatovinyl)oxy]benzoate + H2O  (cytosol)
   Genes: G-12801 or G-17743 or G-11332

1012. _CHORPYRLY_RXN_Meus
   Chorismate -> 4-Hydroxybenzoate + Pyruvate  (cytosol)
   Genes: G-17958 or G-34507 or G-44338 or G185E-7203 or G-55295 or G-58116 or G-58118 or EG11369

1013. _RXN_9222_Meus
   All-trans-Heptaprenyl diphosphate + 4-Hydroxybenzoate -> 3-[(2E,6E,10E,14E,18E,22E)-3,7,11,15,19,23,27-heptamethyloctacosa-2,6,10,14,18,22,26-heptaen-1-yl]-4-hydroxybenzoic acid + Diphosphate  (cytosol)

1014. _25139_RXN_Meus
   (2E,6E,10E,14E,18E,22E,26E,30E)-3,7,11,15,19,23,27,31,35-nonamethylhexatriaconta-2,6,10,14,18,22,26,30,34-nonaen-1-yl trihydrogen diphosphate + 4-Hydroxybenzoate -> 3-nonaprenyl-4-hydroxybenzoic acid + Diphosphate  (cytosol)
   Genes: G-10583 or AT4G23660 or G-14898

1015. _RXN_9230_Meus
   All trans Decaprenyl diphosphate + 4-Hydroxybenzoate -> 3-Decaprenyl-4-hydroxybenzoate + Diphosphate  (cytosol)
   Genes: HS10617 or G-55025 or HS04454

1016. _MALIC_NADP_RXN_Meus
   L-Malate + NADP+ -> Pyruvate + CO2 + NADPH  (cytosol)
   Genes: G7293 or me1

1017. _MALATE__COA_LIGASE_RXN_Meus
   L-Malate + CoA + ATP <-> Phosphate + (3S)-3-Carboxy-3-hydroxypropanoyl-CoA + ADP  (cytosol)
   Genes: G-3284 or G-3285

1018. _LYSINE__TRNA_LIGASE_RXN_Meus
   L-Lysine + TRNA(Lys) + ATP <-> L-Lysine-tRNA (Lys) + Diphosphate + AMP  (cytosol)
   Genes: EG10553 or EG10552

1019. _RXN0_4301_Meus
   Sedoheptulose 7-phosphate <-> D-Glycero-D-manno-heptose 7-phosphate  (cytosol)
   Genes: G-11949 or G6106

1020. _RXN0_5114_Meus
   O-Phospho-L-serine + H2O -> L-Serine + Phosphate  (cytosol)
   Genes: AT1G18640 or HS07370 or EG10727 or EG11934 or EG10945

1021. _SERINE__TRNA_LIGASE_RXN_Meus
   TRNA(Ser) + L-Serine + ATP <-> L-Seryl-tRNA(Ser) + Diphosphate + AMP  (cytosol)
   Genes: G-11404 or EG10947

1022. _RXN_961_Meus
   D-Ribulose 1,5-bisphosphate + O2 -> 2-Phosphoglycolate + 3-Phospho-D-glycerate + 2 PROTON cy  (cytosol)
   Genes: AT5G38430 or AT1G67090 or AT5G38410 or ATCG00490 or AT5G38420 or G-526 or G-527

1023. _GPH_RXN_Meus
   2-Phosphoglycolate + H2O -> Glycolate + Phosphate  (cytosol)
   Genes: AT5G47760 or AT5G36790 or AT5G36700 or EG10727 or EG11871

1024. _RXN_969_Meus
   Glycolate + O2 -> Glyoxylate + Hydrogen peroxide  (cytosol)
   Genes: AT3G14420

1025. _ARGININE__TRNA_LIGASE_RXN_Meus
   TRNA(Arg) + L-Arginine + ATP <-> L-Arginyl-tRNA(Arg) + Diphosphate + AMP  (cytosol)
   Genes: EG10071

1026. _ISOLEUCINE__TRNA_LIGASE_RXN_Meus
   TRNA(Ile) + L-Isoleucine + ATP <-> L-Isoleucyl-tRNA(Ile) + Diphosphate + AMP  (cytosol)
   Genes: EG10492

1027. _HISTIDPHOS_RXN_Meus
   L-Histidinol phosphate + H2O -> L-Histidinol + Phosphate  (cytosol)
   Genes: G-10904 or AT4G39120 or G18NG-10362 or EG10727 or EG10445

1028. _SUCCDIAMINOPIMDESUCC_RXN_Meus
   H2O + N-Succinyl-LL-2,6-diaminoheptanedioate -> LL-2,6-Diaminoheptanedioate + Succinate  (cytosol)
   Genes: G-4921 or EG10208

1029. _AIRCARBOXY_RXN_Meus
   5-Aminoimidazole ribonucleotide + CO2 -> 5-amino-1-(5-phospho-D-ribosyl)imidazole-4-carboxylate + 2 PROTON cy  (cytosol)
   Genes: YOR128C or HS05155

1030. _GALACTUROISOM_RXN_Meus
   D-Galacturonate <-> D-Tagaturonate  (cytosol)
   Genes: G-15952 or G81

1031. _GLUCONOLACT_RXN_Meus
   D Glucono 1 5 lactone + H2O -> PROTON cy + D-Gluconate  (cytosol)
   Genes: G-10110

1032. _RXN_5822_Meus
   NADP+ + H2O -> NAD+ + Phosphate  (cytosol)
   Genes: G-6361 or EG10727

1033. _NADPYROPHOSPHAT_RXN_Meus
   NAD+ + H2O -> AMP + NMN + 2 PROTON cy  (cytosol)
   Genes: YGL067W or G-6321 or G-6341

1034. _RXN_5841_Meus
   NMN + H2O <-> N Ribosylnicotinamide + Phosphate  (cytosol)
   Genes: G-6321 or G-6361 or HS05981

1035. _RIBOSYLNICOTINAMIDE_KINASE_RXN_Meus
   N Ribosylnicotinamide + ATP -> PROTON cy + NMN + ADP  (cytosol)
   Genes: G-6302 or G3O-4113 or EG11335

1036. _NMNNUCLEOSID_RXN_Meus
   NMN + H2O -> D-Ribose 5-phosphate + Nicotinamide + PROTON cy  (cytosol)

1037. _NICOTINAMID_RXN_Meus
   Nicotinamide + H2O -> Ammonia + Nicotinate  (cytosol)
   Genes: YGL037C or G-11947 or EG11135

1038. _GDPKIN_RXN_Meus
   GDP + ATP <-> GTP + ADP  (cytosol)
   Genes: HS04463 or HS00300 or AT4G09320 or YKL067W or EG10650 or EG10032

1039. _GDPPYPHOSKIN_RXN_Meus
   ATP + GDP -> AMP + Guanosine 3',5'-bis(diphosphate) + PROTON cy  (cytosol)
   Genes: EG10966 or EG10835

1040. _RXN_9555_Meus
   Cis-octadec-11-enoyl-[acyl-carrier protein] (n-C18:1) + H2O <-> (11Z)-octadec-11-enoate + Acyl carrier protein + PROTON pe  (periplasm)
   Genes: EG11542

1041. _RXN_12130_Meus
   2 a reduced c-type cytochrome + Nitrous oxide + 2 PROTON pe -> 2 Cytochromes-C-Oxidized + Nitrogen + H2O  (periplasm)
   Genes: G-255 or G-80455

1042. _NITRIC_OXIDE_REDUCTASE_RXN_Meus
   2 a reduced c-type cytochrome + 2 Nitric oxide + 2 PROTON pe -> 2 Cytochromes-C-Oxidized + Nitrous oxide + H2O  (periplasm)
   Genes: G-15280 or G-15279 or G-15277 or G-15276 or G-15264 or G-15263 or G-15261 or G-15266 or G-15267 or G-253 or G-254

1043. _RXN_16691_Meus
   CPD-17969 <-> CPD-18809 + PROTON pe + Di trans poly cis Undecaprenyl diphosphate  (periplasm)

1044. _RXN_16687_Meus
   CPD-17926 <-> CPD-17986 + Di trans poly cis Undecaprenyl diphosphate + PROTON pe  (periplasm)

1045. _RXN_16690_Meus
   CPD-17947 <-> CPD-17988 + Di trans poly cis Undecaprenyl diphosphate + PROTON pe  (periplasm)

1046. _RXN_16689_Meus
   CPD-17932 <-> CPD0-2579 + Di trans poly cis Undecaprenyl diphosphate + PROTON pe  (periplasm)

1047. _RXN_16688_Meus
   CPD-17968 <-> CPD-17987 + Di trans poly cis Undecaprenyl diphosphate + PROTON pe  (periplasm)

1048. _RXN_16685_Meus
   CPD-17927 <-> CPD-17985 + Di trans poly cis Undecaprenyl diphosphate + PROTON pe  (periplasm)

1049. _RXN_15838_Meus
   Nitrite + 2 PROTON pe + a reduced c-type cytochrome -> Nitric oxide + Cytochromes-C-Oxidized + H2O  (periplasm)
   Genes: G-250 Closed in the default model.

1050. _GTP_CYCLOHYDRO_I_RXN_Meus
   GTP + H2O -> PROTON cy + Formate + (2R,3S)-3-(2-amino-4-oxo-3,4,7,8-tetrahydropteridin-6-yl)-2,3-dihydroxypropyl tetrahydrogen triphosphate  (cytosol)
   Genes: G-6781 or AT3G07270 or HS05586 or BSU22780 or G-17940 or EG11375

1051. _H2NEOPTERINP3PYROPHOSPHOHYDRO_RXN_Meus
   (2R,3S)-3-(2-amino-4-oxo-3,4,7,8-tetrahydropteridin-6-yl)-2,3-dihydroxypropyl tetrahydrogen triphosphate + H2O -> PROTON cy + Dihydroneopterin monophosphate + Diphosphate  (cytosol)
   Genes: G-10191 or AT1G68760 or EG11138

1052. _DIHYDRONEOPTERIN_MONO_P_DEPHOS_RXN_Meus
   Dihydroneopterin monophosphate + H2O -> Dihydroneopterin + Phosphate  (cytosol)

1053. _H2NEOPTERINALDOL_RXN_Meus
   Dihydroneopterin -> Glycolaldehyde + 6-hydroxymethyl dihydropterin  (cytosol)
   Genes: G-6762 or AT3G11750 or G-15928 or G-34501 or EG11673

1054. _ALDOSE1EPIM_RXN_Meus
   Beta D-Galactose <-> D-Galactose  (cytosol)
   Genes: G-4582 or G-4661 or HS07125 or EG11698

1055. _GALACTOKIN_RXN_Meus
   D-Galactose + ATP -> PROTON cy + Alpha-D-Galactose 1-phosphate + ADP  (cytosol)
   Genes: G-182 or AT3G06580 or G-12066 or HS03112 or EG10363

1056. _RXN_16475_Meus
   5 Dehydro 4 deoxy D glucuronate -> (3R,4S)-2,3,4-trihydroxy-3,4-dihydro-2H-pyran-6-carboxylic acid  (cytosol)

1057. _53117_RXN_Meus
   5 Dehydro 4 deoxy D glucuronate <-> (4S)-4,6-Dihydroxy-2,5-dioxohexanoate  (cytosol)
   Genes: G-14833 or G-43933 or G7463

1058. _RXN_12171_Meus
   Phosphate + Linear maltodextrin -> 1-O-phosphono-alpha-D-glucopyranose  (cytosol)
   Genes: G-12579

1059. _RXN_12190_Meus
   starch + H2O <-> Linear maltodextrin + Maltose + D-Glucose  (extracellular)
   Genes: G-12577

1060. _DEOXYCYTIDINE_KINASE_RXN_Meus
   Deoxycytidine + ATP -> DCMP + ADP  (cytosol)
   Genes: HS08100 or BSU00140 or AT1G72040

1061. _RXN_7913_Meus
   ATP + DCMP -> ADP + DCDP  (cytosol)
   Genes: HS08663 or AT5G26667 or G-180 or EG11265

1062. _ADENYL_KIN_RXN_Meus
   AMP + ATP -> 2 ADP  (cytosol)
   Genes: HS07943 or YDR226W or AT5G60340 or EG10032

1063. _GTP_CYCLOHYDRO_II_RXN_Meus
   GTP + 3 H2O -> 2,5-Diamino-6-(ribosylamino)-4-(3H)-pyrimidinone 5'-phosphate + Formate + Diphosphate + 2 PROTON cy  (cytosol)
   Genes: YBL033C or AT5G64300 or G-34500 or G-58286 or EG11331

1064. _RXN_15730_Meus
   2,5-Diamino-6-(ribosylamino)-4-(3H)-pyrimidinone 5'-phosphate -> Dihydroneopterin monophosphate + H2O  (cytosol)
   Genes: G-34499

1065. _RXN0_5225_Meus
   N-(N-acetyl-4-O-(2-(acetylamino)-2-deoxy-beta-D-glucopyranosyl)-1,6-anhydro-beta-muramoyl)-L-alanyl-D-gamma-glutamyl-(6R)-6-carboxy-L-lysyl-D-alanine + H2O <-> N-Acetyl-D-glucosamine(anhydrous)N-Acetylmuramic acid + CPD0-1082  (cytosol)
   Genes: G-55111 or G6452 or EG10041

1066. _RXN0_5226_Meus
   N-Acetyl-D-glucosamine(anhydrous)N-Acetylmuramic acid + H2O <-> 2-Acetamido-2-deoxy-D-glucose + (2R)-2-{[(1R,2S,3R,4R,5R)-4-(acetylamino)-2-hydroxy-6,8-dioxabicyclo[3.2.1]oct-3-yl]oxy}propanoic acid  (cytosol)
   Genes: G-55108 or G6567

1067. _RXN0_6485_Meus
   H2O -> CPD0-2350 + CPD0-2352  (cytosol)
   Genes: EG10859

1068. _RXN0_6481_Meus
   CPD0-2352 + Phosphate -> CPD0-2354 + Ribonucleoside diphosphate  (cytosol)

1069. _RXN0_6483_Meus
   CPD0-2352 <-> CPD0-2354 + ribonucleoside 5'-monophosphate  (cytosol)
   Genes: EG11547 or EG10858

1070. _RXN0_6480_Meus
   CPD0-2354 + H2O -> an uncharged tRNA + a tRNA fragment  (cytosol)
   Genes: EG10862 or EG30069

1071. _31265_RXN_Meus
   CPD0-2352 + H2O -> CPD0-2353 + a tRNA fragment  (cytosol)
   Genes: EG10862 or EG30069

1072. _RXN0_6484_Meus
   CPD0-2353 -> an uncharged tRNA + a nucleoside 5'-monophosphate  (cytosol)
   Genes: EG11547 or EG10858

1073. _RXN0_6479_Meus
   CPD0-2351 + H2O <-> CPD0-2352 + a nucleoside 5'-monophosphate  (cytosol)
   Genes: EG11620 or EG10743

1074. _RXN0_6482_Meus
   CPD0-2353 + Phosphate -> an uncharged tRNA + Ribonucleoside diphosphate  (cytosol)

1075. _RXN0_6478_Meus
   H2O -> CPD0-2350 + CPD0-2351  (cytosol)
   Genes: EG10859

1076. _RXN0_4222_Meus
   CPD0-2351 + H2O -> CPD0-2354 + ribonucleoside 5'-monophosphate  (cytosol)
   Genes: G7175

1077. _RXN0_6732_Meus
   PHOSPHONOMETHYL GROUP + ATP -> UXNHAIRVTPGNPL-KVTDHHQDSA-J + Adenine  (cytosol)
   Genes: EG10718 or EG10716 or EG10717 or EG10721

1078. _RXN0_6733_Meus
   UXNHAIRVTPGNPL-KVTDHHQDSA-J + H2O -> 1-O-(methylphosphinato)-5-O-phosphonato-alpha-D-ribofuranose + Diphosphate + PROTON cy  (cytosol)
   Genes: EG10722

1079. _RXN_16649_Meus
   CPD-17927 + H2O <-> CPD-17926 + D-Alanine  (periplasm)
   Genes: EG10203 or EG10201 or EG11893 or EG12867 or EG10202 or EG10748 or EG10605 or G7265

1080. _RXN_16665_Meus
   CPD-17926 + Glycine <-> CPD-17969 + D-Alanine  (periplasm)
   Genes: EG11253

1081. _RXN_16664_Meus
   CPD-17926 + H2O <-> CPD-17968 + D-Alanine  (periplasm)
   Genes: EG11253

1082. _RXN_16660_Meus
   CPD-17926 + CPD-17931 <-> CPD-17947 + D-Alanine  (periplasm)
   Genes: EG11253 or G6904

1083. _RXN_16659_Meus
   CPD-17927 + CPD-17931 <-> CPD-17932 + D-Alanine  (periplasm)
   Genes: EG10748 or EG10605 or EG10341 or EG10606

1084. _RXN1G_1151_Meus
   2 CPD1G-1353 <-> CPD1G-854 + (Glc)2  (periplasm)
   Genes: G185E-8100 or G185E-6081 or G185E-4246

1085. _RXN1G_1150_Meus
   2 CPD1G-1346 <-> CPD1G-853 + (Glc)2  (periplasm)
   Genes: G185E-8100 or G185E-6081 or G185E-4246

1086. _RXN1G_1149_Meus
   2 CPD1G-1345 <-> CPD1G-852 + (Glc)2  (periplasm)
   Genes: G185E-8100 or G185E-6081 or G185E-4246

1087. _AMP_DEPHOSPHORYLATION_RXN_Meus
   AMP + H2O -> Adenosine + Phosphate  (cytosol)
   Genes: HS04074 or HS05981 or EG10727

1088. _LEUCINE__TRNA_LIGASE_RXN_Meus
   TRNA(Leu) + L-Leucine + ATP <-> L-Leucyl-tRNA(Leu) + Diphosphate + AMP  (cytosol)
   Genes: EG10532

1089. _BETA_GLUCURONID_RXN_Meus
   Acceptor beta-D-glucuronoside + H2O <-> D-Glucuronate + Alcohol  (cytosol)
   Genes: G-58340 or EG11055

1090. _RXN_14693_Meus
   D-Glucuronate <-> gluconuronate  (cytosol)

1091. _GLUCUROISOM_RXN_Meus
   gluconuronate <-> D-Fructuronate  (cytosol)
   Genes: G-15952 or G81

1092. _OHMETPYRKIN_RXN_Meus
   ATP + 4-Amino-5-hydroxymethyl-2-methylpyrimidine -> PROTON cy + ADP + 4-Amino-2-methyl-5-phosphomethylpyrimidine  (cytosol)
   Genes: AT1G22940 or BSU11710 or G3O-33466 or G3O-34143 or G7259 or G7135

1093. _UDPKIN_RXN_Meus
   UDP + ATP <-> UTP + ADP  (cytosol)
   Genes: HS04463 or HS00300 or AT4G09320 or YKL067W or EG10650 or EG10032

1094. _CYTIKIN_RXN_Meus
   Cytidine + ATP -> CMP + ADP + PROTON cy  (cytosol)
   Genes: HS05429 or HS07003 or YNR012W or G-44363 or EG11701

1095. _XYLISOM_RXN_Meus
   D-Xylose <-> D-Xylulose  (cytosol)
   Genes: G-14645 or EG11074

1096. _PYRIDOXKIN_RXN_Meus
   Pyridoxal + ATP -> Pyridoxal 5'-phosphate + PROTON cy + ADP  (cytosol)
   Genes: G-15543 or G-15544 or G3O-10 or HS08466 or G6879 or G7259

1097. _PNKIN_RXN_Meus
   ATP + Pyridoxine -> PROTON cy + ADP + Pyridoxine 5'-phosphate  (cytosol)
   Genes: G3O-10 or HS08466 or G7259

1098. _LACTALDDEHYDROG_RXN_Meus
   L-Lactaldehyde + NAD+ + H2O -> L-Lactate + NADH + 2 PROTON cy  (cytosol)
   Genes: G-9416 or G-12540 or G-12538 or G-18013 or BSU31220 or EG10035

1099. _35217_RXN_Meus
   5-Hydroxyisourate + H2O -> 5-Hydroxy-2-oxo-4-ureido-2,5-dihydro-1H-imidazole-5-carboxylate + PROTON cy  (cytosol)
   Genes: G-10283 or AT5G58220 or G-17773 or G7058

1100. _DM_ATP_cy_Meus
   ATP + H2O -> ADP + Phosphate + PROTON cy  (cytosol)

1101. _ou_CH4
   Methane (_CH4_ou) -> Methane (_CH4_ex)  (extracellular)

1102. _ou_METOH
   Methanol (_METOH_ou) <-> Methanol (_METOH_ex)  (extracellular)

1103. _ou_O2
   O2 (_OXYGEN_MOLECULE_ou) -> O2 (_OXYGEN_MOLECULE_ex)  (extracellular)

1104. _ou_NO3
   Nitrate (_NITRATE_ou) -> Nitrate (_NITRATE_ex)  (extracellular)

1105. _ou_Pi
   Phosphate (_Pi_ou) -> Phosphate (_Pi_ex)  (extracellular)

1106. _ou_FE_2
   Fe2+ (_FE_2_ou) -> Fe2+ (_FE_2_ex)  (extracellular)

1107. _ou_NA_
   Sodium (_NA__ou) -> Sodium (_NA__ex)  (extracellular)

1108. _ou_MG_2
   Magnesium (_MG_2_ou) -> Magnesium (_MG_2_ex)  (extracellular)

1109. _ou_CO_2
   Co2+ (_CO_2_ou) -> Co2+ (_CO_2_ex)  (extracellular)

1110. _ou_CL_
   Chloride (_CL__ou) -> Chloride (_CL__ex)  (extracellular)

1111. _ou_SO4
   Sulfate (_SULFATE_ou) -> Sulfate (_SULFATE_ex)  (extracellular)

1112. _RXN_17391_Meus
   CPD-17989 -> N-(N-acetyl-4-O-(2-(acetylamino)-2-deoxy-beta-D-glucopyranosyl)-1,6-anhydro-beta-muramoyl)-L-alanyl-D-gamma-glutamyl-(6R)-6-carboxy-L-lysyl-D-alanine  (periplasm)
   Genes: EG11373 or EG10950 or EG10246 or G7533 or G7410 or G7457 or G6622

1113. _ATPPHOSPHORIBOSYLTRANS_RXN_Meus
   ATP + 5-Phospho-alpha-D-ribose 1-diphosphate -> 1-(5-Phosphoribosyl)-ATP + Diphosphate  (cytosol)
   Genes: G-216 or AT1G58080 or AT1G09795 or EG10449

1114. _HYDROXYMETHYLGLUTARYL_COA_LYASE_RXN_Meus
   (3S)-3-hydroxy-3-methylglutaryl-CoA -> Acetoacetate + Acetyl-CoA  (cytosol)
   Genes: G-9191 or HS04116 or G-12374

1115. _METHYLGLUTACONYL_COA_HYDRATASE_RXN_Meus
   H2O + 3-Methylglutaconyl-CoA <-> (3S)-3-hydroxy-3-methylglutaryl-CoA  (cytosol)
   Genes: HS07490 or G-12377 or G-43710

1116. _UDPACYLGLCNACDEACETYL_RXN_Meus
   UDP-3-O-(3-hydroxytetradecanoyl)-N-acetylglucosamine + H2O -> UDP-3-O-[(3R)-3-hydroxytetradecanoyl]-alpha-D-glucosamine + Acetate  (cytosol)
   Genes: EG10265

1117. _LIPIDXSYNTHESIS_RXN_Meus
   H2O + UDP-2,3-bis(3-hydroxytetradecanoyl)glucosamine -> 2 PROTON cy + 2,3-Bis(3-hydroxytetradecanoyl)-beta-D-glucosaminyl 1-phosphate + UMP  (cytosol)
   Genes: G-55034 or G-55035 or EG12666

1118. _OROPRIBTRANS_RXN_Meus
   5-Phospho-alpha-D-ribose 1-diphosphate + Orotate <-> Orotidine 5'-phosphate + Diphosphate  (cytosol)
   Genes: AT3G54470 or BSU15560 or YML106W or YMR271C or EG10808

1119. _XMPXAN_RXN_Meus
   (9-D-Ribosylxanthine)-5'-phosphate + H2O -> Xanthosine + Phosphate  (cytosol)
   Genes: HS01216 or HS05981

1120. _RXN_16380_Meus
   Octadecanoate (n-C18:0) + CoA + ATP <-> Stearoyl-CoA (n-C18:0CoA) + AMP + Diphosphate  (cytosol)

1121. _RXN_16259_Meus
   (2S,3S,4R,5R,6R)-5-acetamido-6-({[({[(2R,3S,4R,5R)-5-(2,4-dioxo-3,4-dihydropyrimidin-1(2H)-yl)-3,4-dihydroxytetrahydrofuran-2-yl]methoxy}phosphinato)oxy]phosphinato}oxy)-3,4-dihydroxytetrahydro-2H-pyran-2-carboxylate <-> DZOGQXKQLXAPND-ALERELDYSA-N  (cytosol)
   Genes: G-10027

1122. _BM_FAME_Meus
   1.5e-06 Octadecanoate (n-C18:0) -> FAME  (cytosol)